A KEGG organism pathway
Organism: Mesomycoplasma hyopneumoniae 7422 (Prokaryotes > Bacteria > Mycoplasmatota > Mesomycoplasma)
Derived from the reference map by orthology, which does not show that the pathway is active here.

## Reaction sequence 1
1. alpha-D-Glucose <=> alpha-D-Glucose 6-phosphate. ATP + alpha-D-Glucose <=> ADP + alpha-D-Glucose 6-phosphate (R01786, EC 2.7.1.2). Catalysed by glucokinase: MHL_3109.
2. alpha-D-Glucose 6-phosphate <=> D-Fructose 6-phosphate (R13199, EC 5.3.1.9). Catalysed by glucose-6-phosphate isomerase: pgiB (MHL_3151).
3. D-Fructose 6-phosphate <=> D-Fructose 1,6-bisphosphate. ATP + D-Fructose 6-phosphate <=> ADP + D-Fructose 1,6-bisphosphate (R00756, EC 2.7.1.11). Catalysed by 6-phosphofructokinase 1: pfkA (MHL_0499).
4. D-Fructose 1,6-bisphosphate <=> Glycerone phosphate + D-Glyceraldehyde 3-phosphate (R01068, EC 4.1.2.13). Catalysed by fructose-bisphosphate aldolase, class II: MHL_3403.
5. Glycerone phosphate <=> D-Glyceraldehyde 3-phosphate. D-Glyceraldehyde 3-phosphate <=> Glycerone phosphate (R01015, EC 5.3.1.1). Catalysed by triosephosphate isomerase (TIM): tpiA (MHL_0397).
6. D-Glyceraldehyde 3-phosphate <=> 3-Phospho-D-glyceroyl phosphate. D-Glyceraldehyde 3-phosphate + Orthophosphate + NAD+ <=> 3-Phospho-D-glyceroyl phosphate + NADH + H+ (R01061, EC 1.2.1.12). Catalysed by glyceraldehyde 3-phosphate dehydrogenase (phosphorylating): MHL_3233.
7. 3-Phospho-D-glyceroyl phosphate <=> 3-Phospho-D-glycerate. ATP + 3-Phospho-D-glycerate <=> ADP + 3-Phospho-D-glyceroyl phosphate (R01512, EC 2.7.2.3). Catalysed by phosphoglycerate kinase: MHL_1789.
8. 3-Phospho-D-glycerate <=> 2-Phospho-D-glycerate. 2-Phospho-D-glycerate <=> 3-Phospho-D-glycerate (R01518, EC 5.4.2.12). Catalysed by 2,3-bisphosphoglycerate-independent phosphoglycerate mutase: MHL_3024.
9. 2-Phospho-D-glycerate <=> Phosphoenolpyruvate. 2-Phospho-D-glycerate <=> Phosphoenolpyruvate + H2O (R00658, EC 4.2.1.11). Catalysed by enolase 1/2/3: MHL_0974.
10. Phosphoenolpyruvate <=> Pyruvate. ATP + Pyruvate <=> ADP + Phosphoenolpyruvate (R00200, EC 2.7.1.40). Catalysed by pyruvate kinase: MHL_2970.

## Reaction sequence 2
1. Acetyl-CoA <=> Acetyl phosphate. Acetyl-CoA + Orthophosphate <=> CoA + Acetyl phosphate (R00230, EC 2.3.1.8). Catalysed by phosphate acetyltransferase: MHL_1877.
2. Acetyl phosphate <=> Acetate. ATP + Acetate <=> ADP + Acetyl phosphate (R00315, EC 2.7.2.1). Catalysed by acetate kinase: ackA (MHL_1876).

## Reaction sequence 3 (genes listed for only part of it)
1. CO2 + D-Ribulose 1,5-bisphosphate <=> 3-Phospho-D-glycerate. Reaction R00024. No gene is listed for this step.
2. 3-Phospho-D-glycerate <=> 3-Phospho-D-glyceroyl phosphate. Reaction R01512 (MHL_1789), as in step 7 of reaction sequence 1.
3. 3-Phospho-D-glyceroyl phosphate <=> D-Glyceraldehyde 3-phosphate. Reaction R01061 (MHL_3233), as in step 6 of reaction sequence 1.
4. D-Glyceraldehyde 3-phosphate <=> Glycerone phosphate. Reaction R01015 (tpiA), as in step 5 of reaction sequence 1.
5. D-Glyceraldehyde 3-phosphate + Glycerone phosphate <=> D-Fructose 1,6-bisphosphate. Reaction R01068 (MHL_3403), as in step 4 of reaction sequence 1.
6. D-Fructose 1,6-bisphosphate <=> D-Fructose 6-phosphate. Reaction R00762. No gene is listed for this step.
7. D-Fructose 6-phosphate + D-Glyceraldehyde 3-phosphate <=> D-Erythrose 4-phosphate + D-Xylulose 5-phosphate (R01067, EC 2.2.1.1). Catalysed by transketolase: MHL_3228.
8. D-Erythrose 4-phosphate + Glycerone phosphate <=> Sedoheptulose 1,7-bisphosphate. Sedoheptulose 1,7-bisphosphate <=> Glycerone phosphate + D-Erythrose 4-phosphate (R01829, EC 4.1.2.13). Catalysed by fructose-bisphosphate aldolase, class II: MHL_3403.
9. From the product of step 7: D-Erythrose 4-phosphate + D-Fructose 6-phosphate <=> Sedoheptulose 7-phosphate + D-Glyceraldehyde 3-phosphate. Reaction R08575. No gene is listed for this step.
10. From the product of step 8: Sedoheptulose 1,7-bisphosphate <=> Sedoheptulose 7-phosphate. Reaction R01845. No gene is listed for this step.
11. Sedoheptulose 7-phosphate + D-Glyceraldehyde 3-phosphate <=> D-Ribose 5-phosphate + D-Xylulose 5-phosphate (R01641, EC 2.2.1.1). Catalysed by transketolase: MHL_3228.
12. D-Ribose 5-phosphate <=> D-Ribulose 5-phosphate (R01056, EC 5.3.1.6). Catalysed by ribose 5-phosphate isomerase B: rpiB (MHL_2163).
13. From the product of step 11: D-Xylulose 5-phosphate <=> D-Ribulose 5-phosphate. Reaction R01529. No gene is listed for this step.
14. D-Ribulose 5-phosphate <=> D-Ribulose 1,5-bisphosphate. Reaction R01523. No gene is listed for this step.

## Reaction sequence 4 (genes listed for only part of it)
1. ADP <=> dADP. dADP + Thioredoxin disulfide + H2O <=> Thioredoxin + ADP (R02017, EC 1.17.4.1). Catalysed by ribonucleoside-diphosphate reductase alpha chain: nrdE (MHL_3154); ribonucleoside-diphosphate reductase beta chain: nrdF (MHL_3160).
2. dADP <=> dATP. Reaction R01137. No gene is listed for this step.
3. New starting compound: GDP <=> dGDP. dGDP + Thioredoxin disulfide + H2O <=> GDP + Thioredoxin (R02019, EC 1.17.4.1). Catalysed by ribonucleoside-diphosphate reductase alpha chain: nrdE; ribonucleoside-diphosphate reductase beta chain: nrdF.
4. dGDP <=> dGTP. Reaction R01857. No gene is listed for this step.
5. New starting compound: CDP <=> dCDP. dCDP + Thioredoxin disulfide + H2O <=> Thioredoxin + CDP (R02024, EC 1.17.4.1). Catalysed by ribonucleoside-diphosphate reductase alpha chain: nrdE; ribonucleoside-diphosphate reductase beta chain: nrdF.
6. dCDP <=> dCTP. Reaction R02326. No gene is listed for this step.
7. New starting compound: UDP <=> dUDP. dUDP + Thioredoxin disulfide + H2O <=> Thioredoxin + UDP (R02018, EC 1.17.4.1). Catalysed by ribonucleoside-diphosphate reductase alpha chain: nrdE; ribonucleoside-diphosphate reductase beta chain: nrdF.
8. dUDP <=> dUTP. Reaction R02331. No gene is listed for this step.

## Reaction sequence 5 (genes listed for only part of it)
1. Ascorbate <=> L-Ascorbate 6-phosphate. Protein N(pi)-phospho-L-histidine + Ascorbate <=> Protein histidine + L-Ascorbate 6-phosphate (R07671, EC 2.7.1.194). Catalysed by ascorbate PTS system EIIA or EIIAB component: MHL_2830, sgaA (MHL_3343); ascorbate PTS system EIIB component: sgaB (MHL_2824); ascorbate PTS system EIIC component: MHL_2949, sgaT (MHL_2956).
2. L-Ascorbate 6-phosphate <=> 3-Dehydro-L-gulonate 6-phosphate. Reaction R07677. No gene is listed for this step.
3. 3-Dehydro-L-gulonate 6-phosphate <=> L-Xylulose 5-phosphate. 3-Dehydro-L-gulonate 6-phosphate + H+ <=> L-Xylulose 5-phosphate + CO2 (R07125, EC 4.1.1.85). Catalysed by 3-dehydro-L-gulonate-6-phosphate decarboxylase: sgaH (MHL_2900).
4. L-Xylulose 5-phosphate <=> L-Ribulose 5-phosphate. L-Ribulose 5-phosphate <=> L-Xylulose 5-phosphate (R03244, EC 5.1.3.22). Catalysed by L-ribulose-5-phosphate 3-epimerase: sgaU (MHL_1568).
5. L-Ribulose 5-phosphate <=> D-Xylulose 5-phosphate (R05850, EC 5.1.3.4). Catalysed by L-ribulose-5-phosphate 4-epimerase: MHL_1567.

## Reaction sequence 6 (genes listed for only part of it)
1. UMP <=> UDP. ATP + UMP <=> ADP + UDP (R00158, EC 2.7.4.22). Catalysed by uridylate kinase: pyrH (MHL_3128).
2. UDP <=> UTP. Reaction R00156. No gene is listed for this step.
3. UTP <=> CTP. ATP + UTP + Ammonia <=> ADP + Orthophosphate + CTP (R00571, EC 6.3.4.2). Catalysed by CTP synthase: pyrG (MHL_2968). Alternatively: ATP + UTP + L-Glutamine + H2O <=> ADP + Orthophosphate + CTP + L-Glutamate (R00573, EC 6.3.4.2). Catalysed by CTP synthase: pyrG.
4. CTP <=> CDP. Reaction R00570. No gene is listed for this step.

## Reaction sequence 7 (genes listed for only part of it)
1. L-Methionine <=> S-Adenosyl-L-methionine. Orthophosphate + Diphosphate + S-Adenosyl-L-methionine <=> ATP + L-Methionine + H2O (R00177, EC 2.5.1.6). Catalysed by S-adenosylmethionine synthetase: metK (MHL_1653).
2. S-Adenosyl-L-methionine <=> S-Adenosyl-L-homocysteine. S-Adenosyl-L-methionine + DNA cytosine <=> S-Adenosyl-L-homocysteine + 5-Methylcytosine in DNA (R04858, EC 2.1.1.37). Catalysed by DNA (cytosine-5)-methyltransferase 1: MHL_3101.
3. S-Adenosyl-L-homocysteine <=> L-Homocysteine. Reaction R00192. No gene is listed for this step.
4. L-Serine + L-Homocysteine <=> L-Cystathionine. Reaction R01290. No gene is listed for this step.

## Further reactions
  GTP <=> Formamidopyrimidine nucleoside triphosphate. GTP + H2O <=> Formamidopyrimidine nucleoside triphosphate (R00428, EC 3.5.4.16). Catalysed by GTP cyclohydrolase I: MHL_3173.
  Formamidopyrimidine nucleoside triphosphate <=> 2,5-Diaminopyrimidine nucleoside triphosphate. Formamidopyrimidine nucleoside triphosphate + H2O <=> 2,5-Diaminopyrimidine nucleoside triphosphate + Formate (R05046, EC 3.5.4.16). Catalysed by GTP cyclohydrolase I: MHL_3173.
  2,5-Diaminopyrimidine nucleoside triphosphate <=> 2,5-Diamino-6-(5'-triphosphoryl-3',4'-trihydroxy-2'-oxopentyl)-amino-4-oxopyrimidine (R05048, EC 3.5.4.16). Catalysed by GTP cyclohydrolase I: MHL_3173.
  2,5-Diamino-6-(5'-triphosphoryl-3',4'-trihydroxy-2'-oxopentyl)-amino-4-oxopyrimidine <=> 7,8-Dihydroneopterin 3'-triphosphate. 7,8-Dihydroneopterin 3'-triphosphate + H2O <=> 2,5-Diamino-6-(5'-triphosphoryl-3',4'-trihydroxy-2'-oxopentyl)-amino-4-oxopyrimidine (R04639, EC 3.5.4.16). Catalysed by GTP cyclohydrolase I: MHL_3173.
  5'-Methylthioadenosine <=> 5-Methylthio-D-ribose. 5'-Methylthioadenosine + H2O <=> Adenine + 5-Methylthio-D-ribose (R01401, EC 3.2.2.9). Catalysed by adenosylhomocysteine nucleosidase: MHL_2913.
  Glycine <=> L-Serine. 5,10-Methylenetetrahydrofolate + Glycine + H2O <=> Tetrahydrofolate + L-Serine (R00945, EC 2.1.2.1). Catalysed by glycine hydroxymethyltransferase: glyA (MHL_3171).
  alpha-D-Glucose 6-phosphate <=> beta-D-Glucose 6-phosphate (R02739, EC 5.3.1.9). Catalysed by glucose-6-phosphate isomerase: pgiB.
  L-Glutamate <=> L-Glutamyl-tRNA(Glu). tRNA(Glu) + L-Glutamate + ATP <=> L-Glutamyl-tRNA(Glu) + Diphosphate + AMP (R05578, EC 6.1.1.17). Catalysed by glutamyl-tRNA synthetase: gltX (MHL_3511).
  Glycine <=> Ammonia. Glycine + Tetrahydrofolate + NAD+ <=> 5,10-Methylenetetrahydrofolate + Ammonia + CO2 + NADH + H+ (R01221, EC 1.4.1.27). Catalysed by dihydrolipoyl dehydrogenase: pdhD (MHL_1873), MHL_3405.
  Uridine <=> alpha-D-Ribose 1-phosphate. Uridine + Orthophosphate <=> Uracil + alpha-D-Ribose 1-phosphate (R01876, EC 2.4.2.2). Catalysed by pyrimidine-nucleoside phosphorylase: deoA (MHL_2991).
  Guanosine <=> alpha-D-Ribose 1-phosphate. Guanosine + Orthophosphate <=> Guanine + alpha-D-Ribose 1-phosphate (R02147, EC 2.4.2.1). Catalysed by purine-nucleoside phosphorylase: deoD (MHL_2846).
  5-Amino-6-(5'-phospho-D-ribitylamino)uracil <=> 5-Amino-6-(1-D-ribitylamino)uracil. 5-Amino-6-(5'-phospho-D-ribitylamino)uracil + H2O <=> 5-Amino-6-(1-D-ribitylamino)uracil + Orthophosphate (R07280, EC 3.1.3.104). Catalysed by 5-amino-6-(5-phospho-D-ribitylamino)uracil phosphatase: MHL_1741.
  Riboflavin <=> FMN. ATP + Riboflavin <=> ADP + FMN (R00549, EC 2.7.1.26). Catalysed by riboflavin kinase / FMN adenylyltransferase: MHL_2943.
  FMN <=> FAD. ATP + FMN <=> Diphosphate + FAD (R00161, EC 2.7.7.2). Catalysed by riboflavin kinase / FMN adenylyltransferase: MHL_2943.
  Nicotinate D-ribonucleotide <=> Deamino-NAD+. ATP + Nicotinate D-ribonucleotide <=> Diphosphate + Deamino-NAD+ (R03005, EC 2.7.7.18). Catalysed by nicotinate-nucleotide adenylyltransferase: MHL_3245.
  Deamino-NAD+ <=> NAD+. ATP + Deamino-NAD+ + Ammonia <=> AMP + Diphosphate + NAD+ (R00189, EC 6.3.1.5). Catalysed by NAD+ synthase: nadE (MHL_3247).
  Enzyme N6-(dihydrolipoyl)lysine <=> Enzyme N6-(lipoyl)lysine. Enzyme N6-(dihydrolipoyl)lysine + NAD+ <=> Enzyme N6-(lipoyl)lysine + NADH + H+ (R07618, EC 1.8.1.4). Catalysed by dihydrolipoyl dehydrogenase: pdhD, MHL_3405.
  D-Fructose 6-phosphate <=> D-Mannose 6-phosphate. D-Mannose 6-phosphate <=> D-Fructose 6-phosphate (R00772, EC 5.3.1.8). Catalysed by mannose-6-phosphate isomerase: MHL_2808.
  Inosine <=> Hypoxanthine. Inosine + Orthophosphate <=> Hypoxanthine + alpha-D-Ribose 1-phosphate (R01863, EC 2.4.2.1). Catalysed by purine-nucleoside phosphorylase: deoD.
  Thiamin monophosphate <=> Thiamine. Thiamin monophosphate + H2O <=> Thiamine + Orthophosphate (R02135, EC 3.1.3.100). Catalysed by ribosome biogenesis GTPase / thiamine phosphate phosphatase: MHL_0611.
  S-Adenosyl-L-homocysteine <=> S-Ribosyl-L-homocysteine. S-Adenosyl-L-homocysteine + H2O <=> S-Ribosyl-L-homocysteine + Adenine (R00194, EC 3.2.2.9). Catalysed by adenosylhomocysteine nucleosidase: MHL_2913.
  dTMP <=> dTDP. ATP + dTMP <=> ADP + dTDP (R02094, EC 2.7.4.9). Catalysed by dTMP kinase: MHL_3188.
  3-Oxopropanoate <=> Acetyl-CoA. 3-Oxopropanoate + CoA + NAD+ <=> Acetyl-CoA + CO2 + NADH + H+ (R00705, EC 1.2.1.18, 1.2.1.27). Catalysed by malonate-semialdehyde dehydrogenase (acetylating) / methylmalonate-semialdehyde dehydrogenase: MHL_2920.
  3-Oxopropanoate <=> Acetyl-CoA. 3-Oxopropanoate + CoA + NADP+ <=> Acetyl-CoA + CO2 + NADPH + H+ (R00706, EC 1.2.1.18). Catalysed by malonate-semialdehyde dehydrogenase (acetylating) / methylmalonate-semialdehyde dehydrogenase: MHL_2920.
  AMP <=> ADP. ATP + AMP <=> 2 ADP (R00127, EC 2.7.4.3). Catalysed by adenylate kinase: MHL_0660.
  GMP <=> GDP. ATP + GMP <=> ADP + GDP (R00332, EC 2.7.4.8). Catalysed by guanylate kinase: MHL_2881.
  Dihydrolipoylprotein <=> Lipoylprotein. Dihydrolipoylprotein + NAD+ <=> Lipoylprotein + NADH + H+ (R03815, EC 1.8.1.4). Catalysed by dihydrolipoyl dehydrogenase: pdhD, MHL_3405.
  1-Acyl-sn-glycerol 3-phosphate <=> Phosphatidate. Phosphatidate + CoA <=> 1-Acyl-sn-glycerol 3-phosphate + Acyl-CoA (R02241, EC 2.3.1.51). Catalysed by 1-acyl-sn-glycerol-3-phosphate acyltransferase: plsC (MHL_2790).
  Phosphatidate <=> CDP-diacylglycerol. CTP + Phosphatidate <=> Diphosphate + CDP-diacylglycerol (R01799, EC 2.7.7.41). Catalysed by phosphatidate cytidylyltransferase: cdsA (MHL_2880).
  Starch <=> D-Glucose 1-phosphate. Starch + Orthophosphate <=> Amylose + D-Glucose 1-phosphate (R02111, EC 2.4.1.1). Catalysed by pullulanase: pulA (MHL_3104).
  D-Ribose 5-phosphate <=> 5-Phospho-alpha-D-ribose 1-diphosphate. ATP + D-Ribose 5-phosphate <=> AMP + 5-Phospho-alpha-D-ribose 1-diphosphate (R01049, EC 2.7.6.1). Catalysed by ribose-phosphate pyrophosphokinase: prsA (MHL_2474).
  2-Oxoadipate <=> Glutaryl-CoA. 2-Oxoadipate + CoA + NAD+ <=> Glutaryl-CoA + CO2 + NADH + H+ (R01933, EC 1.2.1.-). Catalysed by dihydrolipoyl dehydrogenase: pdhD, MHL_3405.
  Octanoic acid <=> [Lipoyl-carrier protein E2]-N6-octanoyl-L-lysine. ATP + Octanoic acid + Lipoyl-carrier protein E2 <=> [Lipoyl-carrier protein E2]-N6-octanoyl-L-lysine + AMP + Diphosphate (R12429, EC 6.3.1.20). Catalysed by lipoate---protein ligase: MHL_3074, lplA (MHL_3176).
  Propanoyl-CoA <=> Propanoyl phosphate. Propanoyl-CoA + Orthophosphate <=> Propanoyl phosphate + CoA (R00921, EC 2.3.1.8). Catalysed by phosphate acetyltransferase: MHL_1877.
  Pyruvate <=> Acetyl-CoA. Pyruvate + CoA + NAD+ <=> Acetyl-CoA + CO2 + NADH + H+ (R00209, EC 1.2.1.104). Catalysed by pyruvate dehydrogenase E1 component subunit alpha: pdhA (MHL_0518); pyruvate dehydrogenase E1 component subunit beta: pdhB (MHL_3177); dihydrolipoyl dehydrogenase: pdhD, MHL_3405; pyruvate dehydrogenase E2 component (dihydrolipoyllysine-residue acetyltransferase): pdhC (MHL_3167).
  Phosphoenolpyruvate <=> Pyruvate. Nucleoside triphosphate + Pyruvate <=> NDP + Phosphoenolpyruvate (R02320, EC 2.7.1.40). Catalysed by pyruvate kinase: MHL_2970.
  2-Oxoglutarate <=> Succinyl-CoA. 2-Oxoglutarate + CoA + NAD+ <=> Succinyl-CoA + CO2 + NADH + H+ (R08549, EC 1.2.1.105). Catalysed by dihydrolipoyl dehydrogenase: pdhD, MHL_3405.
  (S)-Methylmalonate semialdehyde <=> Propanoyl-CoA. (S)-Methylmalonate semialdehyde + CoA + NAD+ <=> Propanoyl-CoA + CO2 + NADH + H+ (R00935, EC 1.2.1.27). Catalysed by malonate-semialdehyde dehydrogenase (acetylating) / methylmalonate-semialdehyde dehydrogenase: MHL_2920.
  2-Deoxy-5-keto-D-gluconic acid 6-phosphate <=> 2-Deoxy-5-keto-D-gluconic acid. 2-Deoxy-5-keto-D-gluconic acid + ATP <=> 2-Deoxy-5-keto-D-gluconic acid 6-phosphate + ADP (R05661, EC 2.7.1.92). Catalysed by 5-dehydro-2-deoxygluconokinase: iolC (MHL_2933).
  GDP <=> GTP. GTP + Pyruvate <=> GDP + Phosphoenolpyruvate (R00430, EC 2.7.1.40). Catalysed by pyruvate kinase: MHL_2970.
  Guanine <=> GMP. GMP + Diphosphate <=> Guanine + 5-Phospho-alpha-D-ribose 1-diphosphate (R01229, EC 2.4.2.8). Catalysed by hypoxanthine phosphoribosyltransferase: MHL_1019.
  Xanthine <=> Xanthosine 5'-phosphate. Xanthosine 5'-phosphate + Diphosphate <=> Xanthine + 5-Phospho-alpha-D-ribose 1-diphosphate (R02142, EC 2.4.2.8). Catalysed by hypoxanthine phosphoribosyltransferase: MHL_1019.
  Xanthosine <=> Xanthine. Xanthosine + Orthophosphate <=> Xanthine + alpha-D-Ribose 1-phosphate (R02297, EC 2.4.2.1). Catalysed by purine-nucleoside phosphorylase: deoD.
  Deoxyguanosine <=> Guanine. Deoxyguanosine + Orthophosphate <=> Guanine + 2-Deoxy-D-ribose 1-phosphate (R01969, EC 2.4.2.1). Catalysed by purine-nucleoside phosphorylase: deoD.
  Adenosine <=> Adenine. Adenosine + Orthophosphate <=> Adenine + alpha-D-Ribose 1-phosphate (R01561, EC 2.4.2.1). Catalysed by purine-nucleoside phosphorylase: deoD.
  AMP <=> Adenine. AMP + Diphosphate <=> Adenine + 5-Phospho-alpha-D-ribose 1-diphosphate (R00190, EC 2.4.2.7). Catalysed by adenine phosphoribosyltransferase: MHL_0517.
  dATP <=> dADP. dATP + Pyruvate <=> dADP + Phosphoenolpyruvate (R01138, EC 2.7.1.40). Catalysed by pyruvate kinase: MHL_2970.
  dADP <=> dAMP. ATP + dAMP <=> ADP + dADP (R01547, EC 2.7.4.3). Catalysed by adenylate kinase: MHL_0660.
  Deoxyadenosine <=> Adenine. Deoxyadenosine + Orthophosphate <=> Adenine + 2-Deoxy-D-ribose 1-phosphate (R02557, EC 2.4.2.1). Catalysed by purine-nucleoside phosphorylase: deoD.
  1-(5'-Phosphoribosyl)-5-amino-4-imidazolecarboxamide <=> 5-Amino-4-imidazolecarboxyamide. 1-(5'-Phosphoribosyl)-5-amino-4-imidazolecarboxamide + Diphosphate <=> 5-Amino-4-imidazolecarboxyamide + 5-Phospho-alpha-D-ribose 1-diphosphate (R04378, EC 2.4.2.7). Catalysed by adenine phosphoribosyltransferase: MHL_0517.
  Hypoxanthine <=> Deoxyinosine. Deoxyinosine + Orthophosphate <=> Hypoxanthine + 2-Deoxy-D-ribose 1-phosphate (R02748, EC 2.4.2.1). Catalysed by purine-nucleoside phosphorylase: deoD.
  IMP <=> Hypoxanthine. IMP + Diphosphate <=> Hypoxanthine + 5-Phospho-alpha-D-ribose 1-diphosphate (R01132, EC 2.4.2.8). Catalysed by hypoxanthine phosphoribosyltransferase: MHL_1019.
  D-Fructose 1-phosphate <=> Glycerone phosphate. D-Fructose 1-phosphate <=> Glycerone phosphate + D-Glyceraldehyde (R02568, EC 4.1.2.13). Catalysed by fructose-bisphosphate aldolase, class II: MHL_3403.
  D-Fructose <=> D-Fructose 1-phosphate. Protein N(pi)-phospho-L-histidine + D-Fructose <=> Protein histidine + D-Fructose 1-phosphate (R03232, EC 2.7.1.202). Catalysed by fructose PTS system EIIBC or EIIC component: fruA (MHL_3229).
  beta-D-Glucose <=> beta-D-Glucose 6-phosphate. ATP + beta-D-Glucose <=> ADP + beta-D-Glucose 6-phosphate (R01600, EC 2.7.1.2). Catalysed by glucokinase: MHL_3109.
  Cytidine <=> Uridine. Cytidine + H2O <=> Uridine + Ammonia (R01878, EC 3.5.4.5). Catalysed by cytidine deaminase: MHL_2887.
  Cytidine <=> Cytosine. Cytidine + Orthophosphate <=> Cytosine + alpha-D-Ribose 1-phosphate (R02296, EC 2.4.2.2). Catalysed by pyrimidine-nucleoside phosphorylase: deoA.
  CDP <=> CMP. ATP + CMP <=> ADP + CDP (R00512, EC 2.7.4.25). Catalysed by CMP/dCMP kinase: MHL_2753.
  dUDP <=> dUMP. ATP + dUMP <=> ADP + dUDP (R02098, EC 2.7.4.9). Catalysed by dTMP kinase: MHL_3188.
  L-Serine <=> 5,10-Methylenetetrahydromethanopterin. L-Serine + 5,6,7,8-Tetrahydromethanopterin <=> 5,10-Methylenetetrahydromethanopterin + Glycine + H2O (R09099, EC 2.1.2.1). Catalysed by glycine hydroxymethyltransferase: glyA.
  alpha-D-Ribose 1-phosphate <=> D-Ribose 5-phosphate (R01057, EC 5.4.2.7). Catalysed by phosphopentomutase: deoB (MHL_3164).
  UMP <=> Uracil. UMP + Diphosphate <=> Uracil + 5-Phospho-alpha-D-ribose 1-diphosphate (R00966, EC 2.4.2.9). Catalysed by uracil phosphoribosyltransferase: MHL_1964.
  Thiamin diphosphate <=> Thiamin monophosphate. Thiamin diphosphate + H2O <=> Thiamin monophosphate + Orthophosphate (R00615, EC 3.6.1.-). Catalysed by ribosome biogenesis GTPase / thiamine phosphate phosphatase: MHL_0611.
  Thiamin diphosphate <=> Thiamin triphosphate. Thiamin diphosphate + ADP <=> Thiamin triphosphate + AMP (R11319, EC 2.7.4.3). Catalysed by adenylate kinase: MHL_0660.
  2,4,6/3,5-Pentahydroxycyclohexanone <=> 3D-3,5/4-Trihydroxycyclohexane-1,2-dione. 2,4,6/3,5-Pentahydroxycyclohexanone <=> 3D-3,5/4-Trihydroxycyclohexane-1,2-dione + H2O (R02782, EC 4.2.1.44). Catalysed by inosose dehydratase: iolE (MHL_2983).
  3D-3,5/4-Trihydroxycyclohexane-1,2-dione <=> 5-Deoxy-D-glucuronate. 3D-3,5/4-Trihydroxycyclohexane-1,2-dione + H2O <=> 5-Deoxy-D-glucuronate (R08603, EC 3.7.1.22). Catalysed by 3D-(3,5/4)-trihydroxycyclohexane-1,2-dione acylhydrolase (decyclizing): iolD (MHL_0861).
  5-Deoxy-D-glucuronate <=> 2-Deoxy-5-keto-D-gluconic acid (R08503, EC 5.3.1.30). Catalysed by 5-deoxy-glucuronate isomerase: iolB (MHL_2944).
  Nicotinate D-ribonucleotide <=> Nicotinate. Nicotinate D-ribonucleotide + Diphosphate + ADP + Orthophosphate <=> Nicotinate + 5-Phospho-alpha-D-ribose 1-diphosphate + ATP + H2O + H+ (R01724, EC 6.3.4.21). Catalysed by nicotinate phosphoribosyltransferase: MHL_3040.
  Nicotinate D-ribonucleoside <=> Nicotinate. Nicotinate D-ribonucleoside + Orthophosphate <=> Nicotinate + alpha-D-Ribose 1-phosphate + H+ (R02295, EC 2.4.2.1). Catalysed by purine-nucleoside phosphorylase: deoD.
  dGDP <=> dGTP. dGTP + Pyruvate <=> dGDP + Phosphoenolpyruvate (R01858, EC 2.7.1.40). Catalysed by pyruvate kinase: MHL_2970.
  dGDP <=> dGMP. ATP + dGMP <=> ADP + dGDP (R02090, EC 2.7.4.8). Catalysed by guanylate kinase: MHL_2881.
  dCDP <=> dCMP. ATP + dCMP <=> ADP + dCDP (R01665, EC 2.7.4.25). Catalysed by CMP/dCMP kinase: MHL_2753.
  Thymine <=> Thymidine. Thymidine + Orthophosphate <=> Thymine + 2-Deoxy-D-ribose 1-phosphate (R01570, EC 2.4.2.2). Catalysed by pyrimidine-nucleoside phosphorylase: deoA.
  Thymidine <=> dTMP. ATP + Thymidine <=> ADP + dTMP (R01567, EC 2.7.1.21). Catalysed by thymidine kinase: MHL_2289.
  Propanoate <=> Propanoyl phosphate. ATP + Propanoate <=> ADP + Propanoyl phosphate (R01353, EC 2.7.2.1). Catalysed by acetate kinase: ackA.
  D-Tagatose 6-phosphate <=> D-Tagatose 1,6-bisphosphate. D-Tagatose 6-phosphate + ATP <=> D-Tagatose 1,6-bisphosphate + ADP (R03236, EC 2.7.1.11). Catalysed by 6-phosphofructokinase 1: pfkA.
  D-Tagatose 6-phosphate <=> D-Tagatose 1,6-bisphosphate. CTP + D-Tagatose 6-phosphate <=> CDP + D-Tagatose 1,6-bisphosphate (R03237, EC 2.7.1.11). Catalysed by 6-phosphofructokinase 1: pfkA.
  D-Tagatose 6-phosphate <=> D-Tagatose 1,6-bisphosphate. UTP + D-Tagatose 6-phosphate <=> UDP + D-Tagatose 1,6-bisphosphate (R03238, EC 2.7.1.11). Catalysed by 6-phosphofructokinase 1: pfkA.
  D-Tagatose 6-phosphate <=> D-Tagatose 1,6-bisphosphate. ITP + D-Tagatose 6-phosphate <=> IDP + D-Tagatose 1,6-bisphosphate (R03239, EC 2.7.1.11). Catalysed by 6-phosphofructokinase 1: pfkA.
  sn-Glycerol 3-phosphate <=> Glycerol. ATP + Glycerol <=> ADP + sn-Glycerol 3-phosphate (R00847, EC 2.7.1.30). Catalysed by glycerol kinase: glpK (MHL_2942).
  N-Acetyl-D-glucosamine 6-phosphate <=> D-Glucosamine 6-phosphate. N-Acetyl-D-glucosamine 6-phosphate + H2O <=> D-Glucosamine 6-phosphate + Acetate (R02059, EC 3.5.1.25). Catalysed by N-acetylglucosamine-6-phosphate deacetylase: nagA (MHL_3515).
  CDP-diacylglycerol <=> Phosphatidylglycerophosphate. CDP-diacylglycerol + sn-Glycerol 3-phosphate <=> CMP + Phosphatidylglycerophosphate (R01801, EC 2.7.8.5). Catalysed by CDP-diacylglycerol---glycerol-3-phosphate 3-phosphatidyltransferase: pgsA (MHL_2847).
  Cardiolipin <=> Phosphatidylglycerol. 2 Phosphatidylglycerol <=> Cardiolipin + Glycerol (R07390, EC 2.7.8.-). Catalysed by cardiolipin synthase A/B: MHL_3224.
  D-Glucose 6-phosphate <=> D-Glucose. ATP + D-Glucose <=> ADP + D-Glucose 6-phosphate (R00299, EC 2.7.1.2). Catalysed by glucokinase: MHL_3109.
  D-Glucose 6-phosphate <=> D-Fructose 6-phosphate (R00771, EC 5.3.1.9). Catalysed by glucose-6-phosphate isomerase: pgiB.
  Cys-Gly <=> Glycine + L-Cysteine. Cys-Gly + H2O <=> L-Cysteine + Glycine (R00899, EC 3.4.11.1). Catalysed by leucyl aminopeptidase: pepA (MHL_3251).
  R-S-Cysteinylglycine <=> S-Substituted L-cysteine. R-S-Cysteinylglycine + H2O <=> S-Substituted L-cysteine + Glycine (R04951, EC 3.4.11.1). Catalysed by leucyl aminopeptidase: pepA.
  D-Mannitol 1-phosphate <=> D-Fructose 6-phosphate. D-Mannitol 1-phosphate + NAD+ <=> D-Fructose 6-phosphate + NADH + H+ (R00758, EC 1.1.1.17). Catalysed by mannitol-1-phosphate 5-dehydrogenase: mtlD (MHL_2990).
  Nicotinamide-beta-riboside <=> Nicotinamide. Nicotinamide-beta-riboside + Orthophosphate <=> Nicotinamide + alpha-D-Ribose 1-phosphate (R02294, EC 2.4.2.1). Catalysed by purine-nucleoside phosphorylase: deoD.
  Nicotinamide D-ribonucleotide <=> NAD+. ATP + Nicotinamide D-ribonucleotide <=> Diphosphate + NAD+ (R00137, EC 2.7.7.18). Catalysed by nicotinate-nucleotide adenylyltransferase: MHL_3245.
  Deoxycytidine <=> Deoxyuridine. Deoxycytidine + H2O <=> Deoxyuridine + Ammonia (R02485, EC 3.5.4.5). Catalysed by cytidine deaminase: MHL_2887.
  Deoxyuridine <=> dUMP. ATP + Deoxyuridine <=> ADP + dUMP (R02099, EC 2.7.1.21). Catalysed by thymidine kinase: MHL_2289.
  Deoxyuridine <=> Uracil. Deoxyuridine + Orthophosphate <=> Uracil + 2-Deoxy-D-ribose 1-phosphate (R02484, EC 2.4.2.2, 2.4.2.1). Catalysed by pyrimidine-nucleoside phosphorylase: deoA; purine-nucleoside phosphorylase: deoD.
  Mannitol <=> D-Mannitol 1-phosphate. Protein N(pi)-phospho-L-histidine + Mannitol <=> Protein histidine + D-Mannitol 1-phosphate (R02704, EC 2.7.1.197). Catalysed by mannitol PTS system EIIA component: mtlF (MHL_2853); mannitol PTS system EIICBA or EIICB component: mtlA (MHL_2978).
  beta-D-Fructose 6-phosphate <=> alpha-D-Glucose 6-phosphate. alpha-D-Glucose 6-phosphate <=> beta-D-Fructose 6-phosphate (R02740, EC 5.3.1.9). Catalysed by glucose-6-phosphate isomerase: pgiB.
  2-Deoxy-D-ribose 1-phosphate <=> 2-Deoxy-D-ribose 5-phosphate (R02749, EC 5.4.2.7). Catalysed by phosphopentomutase: deoB.
  2-Deoxy-D-ribose 5-phosphate <=> D-Glyceraldehyde 3-phosphate. 2-Deoxy-D-ribose 5-phosphate <=> D-Glyceraldehyde 3-phosphate + Acetaldehyde (R01066, EC 4.1.2.4). Catalysed by deoxyribose-phosphate aldolase: deoC (MHL_2955).
  2',3'-Cyclic AMP <=> 3'-AMP. 2',3'-Cyclic AMP + H2O <=> 3'-AMP (R03537, EC 3.1.4.16). Catalysed by 2',3'-cyclic-nucleotide 2'-phosphodiesterase: MHL_3075.
  2',3'-Cyclic UMP <=> 3'-UMP. 2',3'-Cyclic UMP + H2O <=> 3'-UMP (R03538, EC 3.1.4.16). Catalysed by 2',3'-cyclic-nucleotide 2'-phosphodiesterase: MHL_3075.
  D-Allose 6-phosphate <=> D-Allulose 6-phosphate (R09030, EC 5.3.1.6). Catalysed by ribose 5-phosphate isomerase B: rpiB.
  L-Selenocysteine <=> L-Alanine + Hydrogen selenide. L-Selenocysteine + Reduced acceptor <=> Hydrogen selenide + L-Alanine + Acceptor (R03599, EC 4.4.1.16). Catalysed by cysteine desulfurase / selenocysteine lyase: nifS (MHL_3175).
  Glutaminyl-tRNA <=> L-Glutamyl-tRNA(Gln). Glutaminyl-tRNA + L-Glutamate + Orthophosphate + ADP <=> L-Glutamyl-tRNA(Gln) + L-Glutamine + ATP + H2O (R03905, EC 6.3.5.7). Catalysed by aspartyl-tRNA(Asn)/glutamyl-tRNA(Gln) amidotransferase subunit A: gatA (MHL_3244); aspartyl-tRNA(Asn)/glutamyl-tRNA(Gln) amidotransferase subunit B: gatB (MHL_3243).
  2',3'-Cyclic CMP <=> 3'-CMP. 2',3'-Cyclic CMP + H2O <=> 3'-CMP (R03929, EC 3.1.4.16). Catalysed by 2',3'-cyclic-nucleotide 2'-phosphodiesterase: MHL_3075.
  L-Selenomethionine <=> Selenomethionyl-tRNA(Met). ATP + L-Selenomethionine + tRNA(Met) <=> AMP + Diphosphate + Selenomethionyl-tRNA(Met) (R04773, EC 6.1.1.10). Catalysed by methionyl-tRNA synthetase: metS (MHL_3517).
  2',3'-Cyclic GMP <=> Guanosine 3'-phosphate. 2',3'-Cyclic GMP + H2O <=> Guanosine 3'-phosphate (R05135, EC 3.1.4.16). Catalysed by 2',3'-cyclic-nucleotide 2'-phosphodiesterase: MHL_3075.
  (R)-Lipoate <=> Lipoyl-AMP. ATP + (R)-Lipoate <=> Diphosphate + Lipoyl-AMP (R07770, EC 6.3.1.20). Catalysed by lipoate---protein ligase: MHL_3074, lplA.
  (R)-Lipoate <=> Enzyme N6-(lipoyl)lysine. ATP + (R)-Lipoate + [Lipoyl-carrier protein]-L-lysine <=> Protein N6-(lipoyl)lysine + AMP + Diphosphate (R11143, EC 6.3.1.20). Catalysed by lipoate---protein ligase: MHL_3074, lplA.
  (R)-Lipoate <=> Lipoylprotein. ATP + (R)-Lipoate + Glycine cleavage system H <=> Lipoylprotein + AMP + Diphosphate (R12433, EC 6.3.1.20). Catalysed by lipoate---protein ligase: MHL_3074, lplA.
  Dihydrolipoate <=> Dihydrolipoyl-AMP. ATP + Dihydrolipoate <=> Dihydrolipoyl-AMP + Diphosphate (R12434). Catalysed by lipoate---protein ligase: MHL_3074, lplA.

## Other genes on the map
  atpB (MHL_2801): F-type H+-transporting ATPase subunit a [K02108]
  atpF (MHL_0206): F-type H+-transporting ATPase subunit b [K02109]
  atpE (MHL_0205): F-type H+-transporting ATPase subunit c [K02110]
  atpA (MHL_1747): F-type H+/Na+-transporting ATPase subunit alpha [K02111; EC 7.1.2.2, 7.2.2.1]
  MHL_3411: F-type H+/Na+-transporting ATPase subunit alpha [K02111; EC 7.1.2.2, 7.2.2.1]
  atpD (MHL_0224): F-type H+/Na+-transporting ATPase subunit beta [K02112; EC 7.1.2.2, 7.2.2.1]
  MHL_1743: F-type H+/Na+-transporting ATPase subunit beta [K02112; EC 7.1.2.2, 7.2.2.1]
  atpH (MHL_0213): F-type H+-transporting ATPase subunit delta [K02113]
  atpG (MHL_0218): F-type H+-transporting ATPase subunit gamma [K02115]
  nagB (MHL_2157): glucosamine-6-phosphate deaminase [K02564; EC 3.5.99.6]

This pathway is Metabolic pathways - Mesomycoplasma hyopneumoniae 7422.
KEGG pathway mhyo01100
Class: Pathway map

## Modules complete in this genome
  Glycolysis, core module involving three-carbon compounds (M00002)
  PRPP biosynthesis, ribose-5P => PRPP (M00005)
  Glycolysis (Embden-Meyerhof pathway), glucose => pyruvate (M00001)
  Phosphate acetyltransferase-acetate kinase pathway, acetyl-CoA => acetate (M00579)
  Pyruvate oxidation, pyruvate => acetyl-CoA (M00307)
